blankName (saracardoso/Metabolic_Models): Beta oxidation of branched-chain fatty acids (mitochondrial)
Organism: Homo sapiens
13 reactions and 10 genes.

1. MAR03522, EC 1.3.8.7, 1.3.8.8
   4(R),8-dimethyl-nonanoyl-CoA + FAD → 4(R),8-dimethyl-trans-2-nonenoyl-CoA + FADH2  (mitochondria)
   Genes: ACADL or ACADM
   Evidence: PMID 10407780, 9819701, 9469587, 10407780, 9819701, 9469587

2. MAR03523, EC 4.2.1.17
   4(R),8-dimethyl-trans-2-nonenoyl-CoA + H2O → 3(S)-hydroxy-4(R),8-dimethyl-nonanoyl-CoA  (mitochondria)
   Genes: HADHA and EHHADH and ECHS1
   Evidence: PMID 10407780, 9819701, 9469587, 10407780, 9819701, 9469587

3. MAR03524, EC 1.1.1.35, 1.1.1.211
   3(S)-hydroxy-4(R),8-dimethyl-nonanoyl-CoA + NAD+ → 3-oxo-4(R),8-dimethyl-nonanoyl-CoA + H+ + NADH  (mitochondria)
   Genes: HSD17B10 and HADHA and HADH
   Evidence: PMID 10407780, 9819701, 9469587, 10407780, 9819701, 9469587

4. MAR03525, EC 2.3.1.16, 1.1.1.211
   3-oxo-4(R),8-dimethyl-nonanoyl-CoA + CoA → 2(R),6-dimethyl-heptanoyl-CoA + acetyl-CoA  (mitochondria)
   Genes: HADHA and HADHB and ACAA2
   Evidence: PMID 10407780, 9819701, 9469587, 10407780, 9819701, 9469587

5. MAR03526, EC 5.1.99.4
   2(R),6-dimethyl-heptanoyl-CoA → 2(S),6-dimethyl-heptanoyl-CoA  (mitochondria)
   Genes: AMACR
   Evidence: PMID 10407780, 9819701, 9469587, 10407780, 9819701, 9469587

6. MAR03527, EC 1.3.8.7, 1.3.8.8
   2(S),6-dimethyl-heptanoyl-CoA + FAD → 2,6-dimethyl-trans-2-heptenoyl-CoA + FADH2  (mitochondria)
   Genes: ACADL or ACADM
   Evidence: PMID 10407780, 9819701, 9469587, 9819701, 9469587, 10407780

7. MAR03528, EC 4.2.1.17
   2,6-dimethyl-trans-2-heptenoyl-CoA + H2O → 3(S)-hydroxy-2(S),6-dimethyl-heptanoyl-CoA  (mitochondria)
   Genes: HADHA and EHHADH and ECHS1
   Evidence: PMID 9469587, 10407780, 9819701, 9469587, 10407780, 9819701

8. MAR03529, EC 1.1.1.35, 1.1.1.211
   3(S)-hydroxy-2(S),6-dimethyl-heptanoyl-CoA + NAD+ → 3-oxo-(2S)-methylisocapryloyl-CoA + H+ + NADH  (mitochondria)
   Genes: HSD17B10 and HADHA and HADH
   Evidence: PMID 10407780, 9819701, 9469587, 10407780, 9819701, 9469587

9. MAR03530, EC 2.3.1.16, 1.1.1.211
   3-oxo-(2S)-methylisocapryloyl-CoA + CoA → 4-methyl-pentanoyl-CoA + propanoyl-CoA  (mitochondria)
   Genes: HADHA and HADHB and ACAA2
   Evidence: PMID 10407780, 9819701, 9469587, 10407780, 9819701, 9469587

10. MAR03531, EC 1.3.8.7, 1.3.8.8
   4-methyl-pentanoyl-CoA + FAD → 4-methyl-trans-2-pentenoyl-CoA + FADH2  (mitochondria)
   Genes: ACADL or ACADM
   Evidence: PMID 9469587, 9819701, 9819701, 10407780, 10407780, 9469587

11. MAR03532, EC 4.2.1.17
   4-methyl-trans-2-pentenoyl-CoA + H2O → 3(S)-hydroxy-4-methyl-pentanoyl-CoA  (mitochondria)
   Genes: HADHA and EHHADH and ECHS1
   Evidence: PMID 10407780, 9819701, 9469587, 10407780, 9819701, 9469587

12. MAR03533, EC 1.1.1.35, 1.1.1.211
   3(S)-hydroxy-4-methyl-pentanoyl-CoA + NAD+ → 3-oxo-4-methyl-pentanoyl-CoA + H+ + NADH  (mitochondria)
   Genes: HSD17B10 and HADHA and HADH
   Evidence: PMID 10407780, 9819701, 9469587, 10407780, 9819701, 9469587

13. MAR03534, EC 2.3.1.16, 1.1.1.211
   3-oxo-4-methyl-pentanoyl-CoA + CoA → acetyl-CoA + isobutyryl-CoA  (mitochondria)
   Genes: HADHA and HADHB and ACAA2
   Evidence: PMID 10407780, 9819701, 9469587, 10407780, 9819701, 9469587